One subsystem of L_lactis_NZ9000 (DriesClose/Validation-PaRMMoSaHN), a genome-scale metabolic model of an organism or community that the file does not name: 11 reactions and 2 genes.

1. (S)-malate hydro-lyase (fumarate-forming), EC 4.2.1.2
   L-Malate <=> H2O + Fumarate  (cytosol)

2. fumarate reductase, EC 1.3.5.1
   Fumarate + Menaquinol 8 => Succinate + Menaquinone 8  (cytosol)
   Genes: KDHFCO_02040

3. Succinate:CoA ligase (ADP-forming), EC 6.2.1.5
   ATP + CoA + Succinate <=> Phosphate + ADP + Succinyl-CoA  (cytosol)

4. fumarate reductase complex (i.e. FRD, involved in anaerobic respiration, repressed in aerobic respiration), EC 1.3.5.1
   Succinate + Ubiquinone-8 => Fumarate + Ubiquinol-8  (cytosol)

5. fumarate reductase, EC 1.3.5.1
   Fumarate + 2-Demethylmenaquinol 8 => Succinate + 2-Demethylmenaquinone 8  (cytosol)
   Genes: KDHFCO_02040

6. Succinic dehydrogenase, EC 1.3.5.1
   Succinate + Ubiquinone-6 => Fumarate + Ubiquinol-6  (cytosol)

7. succinate dehydrogenase (menaquinol 7:0 proton), EC 1.3.5.1
   Fumarate [cytosol] + mql7 [extracellular space] <=> Succinate [cytosol] + Menaquinone 7 [extracellular space]
   Genes: KDHFCO_02040

8. succinate dehydrogenase (methylmenaquinol 7: 0proton), EC 1.3.5.1
   Fumarate [cytosol] + methymenaquinol 7 [extracellular space] => Succinate [cytosol] + methylmenaquinone 7 [extracellular space]
   Genes: KDHFCO_02040

9. Itaconate:CoA ligase (ADP-forming), EC 6.2.1.5
   H+ + ATP + CoA + Itaconate <=> Phosphate + ADP + Itaconyl-CoA  (cytosol)

10. pyruvate ferredoxin oxidoreductase, EC 1.2.7.1
   H+ + CO2 + Acetyl-CoA + 2 Reducedferredoxin <=> Pyruvate + CoA + 2 Oxidizedferredoxin  (cytosol)

11. Pyruvate:carbon-dioxide ligase (ADP-forming), EC 6.4.1.1
   Pyruvate + ATP + H2CO3 => Phosphate + H+ + ADP + Oxaloacetate  (cytosol)
   Genes: KDHFCO_03370

Subsystem: incomplete reductive TCA cycle